Reduced_model_CF_ZeLa_P4_Bio145 (LewisLabUCSD/iCHO3K): VALINE, LEUCINE, AND ISOLEUCINE METABOLISM
Organism: an organism or community that the file does not name
29 reactions and 39 genes.

1. isoleucine transaminase (ILETA), EC 2.6.1.42
   2-oxoglutarate + l-isoleucine ⇌ l-glutamate(1-) + (s)-3-methyl-2-oxopentanoate  (cytosol)
   Genes: Bcat1

2. leucine transaminase (LEUTA), EC 2.6.1.42, 2.6.1.6, 2.6.1.67
   2-oxoglutarate + l-leucine ⇌ l-glutamate(1-) + 4-methyl-2-oxopentanoate  (cytosol)
   Genes: Bcat1

3. valine transaminase (VALTA), EC 2.6.1.42, 2.6.1.6
   2-oxoglutarate + l-valine ⇌ l-glutamate(1-) + 3-methyl-2-oxobutanoate  (cytosol)
   Genes: Bcat1

4. 2-oxoisovalerate dehydrogenase (acylating; 4-methyl-2-oxopentaoate), mitochondrial (OIVD1m), EC 1.2.1, 1.2.1.25
   CoA + NAD+ + 4-methyl-2-oxopentanoate → NADH + co2 + isovaleryl-coa  (mitochondrion)
   Genes: (LOC100759869 and Bckdhb and Bckdha and Dld) or (Bckdha and Bckdhb and LOC100759869 and LOC100774281)

5. acyl-CoA dehydrogenase (isovaleryl-CoA), mitochondrial (ACOAD8m), EC 1.3.8.4, 1.3.8.7, 1.3.99.10
   FAD + isovaleryl-coa → FADH2 + 3-methylbut-2-enoyl-coa  (mitochondrion)
   Genes: Ivd

6. methylcrotonoyl-CoA carboxylase, mitochondrial (MCCCrm), EC 6.4.1.4
   atp c10h12n5o13p3 + bicarbonate + 3-methylbut-2-enoyl-coa → H+ + adp c10h12n5o10p2 + phosphate + 3-methylglutaconyl-coa  (mitochondrion)
   Genes: Mccc1 and Mccc2

7. methylglutaconyl-CoA hydratase (reversible), mitochondrial (MGCHrm), EC 4.2.1.18
   h2o + 3-methylglutaconyl-coa ⇌ hydroxymethylglutaryl coa c27h39n7o20p3s  (mitochondrion)
   Genes: Auh

8. 3-Methylbutanoyl Coenzyme A: (Acceptor) 2, 3-Oxidoreductase Valine, Leucine And Isoleucine Degradation (r0655)
   ubiquinone-10 + isovaleryl-coa ⇌ ubiquinol-10 + 3-methylbut-2-enoyl-coa  (mitochondrion)
   Genes: Acadm or Ivd

9. 2-oxoisovalerate dehydrogenase (acylating; 3-methyl-2-oxobutanoate), mitochondrial (OIVD2m), EC 1.2.1.25
   CoA + NAD+ + 3-methyl-2-oxobutanoate → NADH + co2 + isobutyryl-coa  (mitochondrion)
   Genes: (LOC100759869 and Bckdhb and Bckdha and Dld) or (Bckdha and Bckdhb and LOC100759869 and LOC100774281)

10. acyl-CoA dehydrogenase (isobutyryl-CoA), mitochondrial (ACOAD9m), EC 1.3.8, 1.3.99.3
   FAD + isobutyryl-coa → FADH2 + 2-methylprop-2-enoyl-coa  (mitochondrion)
   Genes: Acadsb

11. 3-hydroxyacyl-CoA dehydratase (3-hydroxyisobutyryl-CoA) (mitochondria) (ECOAH12m), EC 4.2.1.17
   h2o + 2-methylprop-2-enoyl-coa ⇌ (s)-3-hydroxyisobutyryl-coa  (mitochondrion)
   Genes: Echs1 or (Hadha and Hadhb) or Ehhadh

12. 3-hydroxyisobutyryl-CoA hydrolase, mitochondrial (3HBCOAHLm), EC 3.1.2.4
   h2o + (s)-3-hydroxyisobutyryl-coa → CoA + H+ + 3-hydroxy-2-methylpropanoate  (mitochondrion)
   Genes: Hibch

13. 3-hydroxyisobutyrate dehydrogenase, mitochondrial (HIBDm), EC 1.1.1.31
   NAD+ + 3-hydroxy-2-methylpropanoate ⇌ H+ + NADH + 2-methyl-3-oxopropanoate  (mitochondrion)
   Genes: Hibadh

14. malonate-semialdehyde dehydrogenase (acetylating), mitochondrial (MMTSADm), EC 1.2.1.18
   CoA + NAD+ + 2-methyl-3-oxopropanoate → H+ + NADH + (r)-methylmalonyl-coa(5-)  (mitochondrion)
   Genes: Aldh6a1

15. methylmalonyl-CoA epimerase/racemase (MMEm), EC 5.1.99.1
   (r)-methylmalonyl-coa(5-) ⇌ (s)-methylmalonyl-coa(5-)  (mitochondrion)
   Genes: Mcee

16. Methylmalonyl-CoA decarboxylase, mitochondrial (MMCDm), EC 4.1.1.41, 4.1.1.9
   H+ + (s)-methylmalonyl-coa(5-) → co2 + propanoyl-coa  (mitochondrion)
   Genes: Mlycd

17. acetyl-CoA C-acetyltransferase, mitochondrial (ACACT10m), EC 2.3.1.16, 2.3.1.9
   CoA + 2-methyl-3-acetoacetyl-coa ⇌ acetyl-coa + propanoyl-coa  (mitochondrion)
   Genes: Acat1

18. Propionyl-CoA carboxylase, mitochondrial (PPCOACm), EC 6.4.1.3
   atp c10h12n5o13p3 + bicarbonate + propanoyl-coa → H+ + adp c10h12n5o10p2 + phosphate + (s)-methylmalonyl-coa(5-)  (mitochondrion)
   Genes: Pccb and Pcca

19. (S)-Methylmalonyl-CoA hydrolase (r0571), EC 3.1.2.17
   h2o + (s)-methylmalonyl-coa(5-) → CoA + H+ + methylmalonate  (mitochondrion)
   Genes: Acsf3 or Acsf2

20. (S)-Methylmalonate semialdehyde:NAD+ oxidoreductase, mitochondrial (r0643), EC 1.2.1.3
   h2o + NAD+ + 2-methyl-3-oxopropanoate ⇌ 2 H+ + NADH + methylmalonate  (mitochondrion)
   Genes: Aldh7a1 or Aldh2 or LOC100757658 or Aldh9a1 or Aldh1b1

21. methylmalonyl-CoA mutase (MMMm), EC 5.4.99.2
   (r)-methylmalonyl-coa(5-) ⇌ succinyl-coa  (mitochondrion)
   Genes: Mmut

22. 3-oxoacid CoA-transferase (OCOAT1m), EC 2.8.3.5
   succinyl-coa + acetoacetate ⇌ succinate + acetoacetyl-coa  (mitochondrion)
   Genes: Oxct1 or LOC100771204 or LOC100772647 or LOC113833845

23. (S)-3-Hydroxyisobutyryl Coenzyme A Hydro-Lyase Valine, Leucine And Isoleucine Degradation (r0669)
   h2o + 2-methylprop-2-enoyl-coa → 3-hydroxyisobutyryl coenzyme a  (mitochondrion)
   Genes: Hadha and Ehhadh and Echs1

24. 2-Methylpropanoyl Coenzyme A:Oxygen 2, 3-Oxidoreductase Valine, Leucine And Isoleucine Degradation (r0560)
   ubiquinone-10 + isobutyryl-coa → ubiquinol-10 + 2-methylprop-2-enoyl-coa  (mitochondrion)
   Genes: Acads

25. 2-oxoisovalerate dehydrogenase (acylating; 3-methyl-2-oxopentanoate), mitochondrial (OIVD3m), EC 1.2.1, 1.2.1.25
   CoA + NAD+ + (s)-3-methyl-2-oxopentanoate → NADH + co2 + 2-methylbutanoyl-coa  (mitochondrion)
   Genes: (LOC100759869 and Bckdhb and Bckdha and Dld) or (Bckdha and Bckdhb and LOC100759869 and LOC100774281)

26. acyl-CoA dehydrogenase (2-methylbutanoyl-CoA), mitochondrial (ACOAD10m), EC 1.3.99.3
   FAD + 2-methylbutanoyl-coa → FADH2 + trans-2-methylbut-2-enoyl-coa  (mitochondrion)
   Genes: Acadsb

27. 2-Methylprop-2-enoyl-CoA (2-Methylbut-2-enoyl-CoA), mitochondrial (ECOAH9m), EC 4.2.1.17
   h2o + trans-2-methylbut-2-enoyl-coa ⇌ (s)-3-hydroxy-2-methylbutyryl-coa  (mitochondrion)
   Genes: Echs1 or (Hadha and Hadhb) or Ehhadh

28. 3-hydroxyacyl-CoA dehydrogenase (2-Methylacetoacetyl-CoA), mitochondrial (HACD9m), EC 1.1.1.178, 1.1.1.35
   NAD+ + (s)-3-hydroxy-2-methylbutyryl-coa ⇌ H+ + NADH + 2-methyl-3-acetoacetyl-coa  (mitochondrion)
   Genes: Hsd17b10 or Ehhadh or Hadh

29. (S)-2-Methylbutanoyl Coenzyme A:Acceptor 2, 3-Oxidoreductase Valine, Leucine And Isoleucine Degradation (r0603)
   ubiquinone-10 + 2-methylbutanoyl-coa ⇌ ubiquinol-10 + trans-2-methylbut-2-enoyl-coa  (mitochondrion)
   Genes: (Acadm and Acadsb) or (Acadsb and Acads)